One subsystem of AGORA2 Enterococcus faecalis R712, a genome-scale metabolic model of Enterococcus faecalis R712, version 2.01: 27 reactions and 52 genes.

1. L-Citramalyl-CoA hydro-lyase
   (3S)-citramalyl-CoA(5-) <=> Water + itaconyl-CoA(5-)  (cytosol)
   Genes: WP_002331205.1

2. aldehyde dehydrogenase (aminoacetaldehyde, nad[c]), EC 1.2.1.3
   Aminoacetaldehyde + Water + Nicotinamide adenine dinucleotide <=> Glycine + 2 proton + Nicotinamide adenine dinucleotide - reduced  (cytosol)
   Genes: WP_002361555.1 or WP_002357511.1

3. acetate kinase, EC 2.7.2.1
   Acetate + ATP <=> Acetyl phosphate + ADP  (cytosol)
   Genes: WP_002357064.1 or HMPREF9377_RS04120

4. phosphotransacetylase, EC 2.3.1.8
   Acetyl-CoA + hydrogenphosphate <=> Acetyl phosphate + Coenzyme A  (cytosol)
   Genes: WP_002355836.1 or HMPREF9377_RS11915

5. (R)-Acetoin racemase
   (R)-Acetoin <=> (S)-Acetoin  (cytosol)
   Genes: HMPREF9377_RS17820 or WP_002368853.1 or HMPREF9377_RS08070 or HMPREF9377_RS13005 or WP_002354925.1 or HMPREF9377_RS12945 or WP_002368867.1

6. alcohol dehydrogenase (glycerol), EC 1.1.1.1
   D-Glyceraldehyde + proton + Nicotinamide adenine dinucleotide - reduced <=> Glycerol + Nicotinamide adenine dinucleotide  (cytosol)
   Genes: HMPREF9377_RS09795 or WP_002360997.1 or HMPREF9377_RS11670 or HMPREF9377_RS07505 or WP_002369360.1

7. alcohol dehydrogenase (butanol), EC 1.1.1.-
   butanol + Nicotinamide adenine dinucleotide <=> Butanal + proton + Nicotinamide adenine dinucleotide - reduced  (cytosol)
   Genes: unknown gene and (HMPREF9377_RS16090 or WP_002391072.1)

8. Dihydroxyacetone phosphotransferase, EC 2.7.1.121
   glycerone + Phosphoenolpyruvate => Dihydroxyacetone phosphate + Pyruvate  (cytosol)
   Genes: HMPREF9377_RS08275 or HMPREF9377_RS08275 or HMPREF9377_RS08265 or HMPREF9377_RS08270

9. Methylglyoxal Synthase, EC 4.2.3.3
   Dihydroxyacetone phosphate => methylglyoxal + hydrogenphosphate  (cytosol)
   Genes: WP_002355823.1 or HMPREF9377_RS11865

10. Lactoylglutathione Lyase, EC 4.4.1.5
   Reduced glutathione + methylglyoxal => (R)-S-lactoylglutathionate(1-)  (cytosol)
   Genes: HMPREF9377_RS09335 or WP_002369612.1

11. Hydroxyacylglutathione Hydrolase, EC 3.1.2.6
   Water + (R)-S-lactoylglutathionate(1-) => Reduced glutathione + proton + D-lactate  (cytosol)
   Genes: HMPREF9377_RS10640

12. D-Lactate dehydrogenase irreversible, EC 1.1.2.4, 1.1.2.5
   2 Ferricytochrome c + D-lactate => 2 Ferrocytochrome C + 2 proton + Pyruvate  (cytosol)
   Genes: HMPREF9377_RS15695

13. 2-Hydroxyethylenedicarboxylate carboxy-lyase (pyruvate-forming)
   Carbon dioxide + Pyruvate <=> enol-Oxaloacetate + proton  (cytosol)
   Genes: WP_002368266.1

14. 2-aceto-2-hydroxybutanoate synthase, EC 2.2.1.6
   2-Oxobutanoate + proton + Pyruvate => (S)-2-Aceto-2-hydroxybutanoate + Carbon dioxide  (cytosol)
   Genes: WP_002357923.1

15. D-Lactate Dehydrogenase, EC 1.1.1.28
   D-lactate + Nicotinamide adenine dinucleotide <=> proton + Nicotinamide adenine dinucleotide - reduced + Pyruvate  (cytosol)
   Genes: HMPREF9377_RS15695 or HMPREF9377_RS15695

16. pyruvate formate lyase, EC 2.3.1.54
   Coenzyme A + Pyruvate => Acetyl-CoA + Formate  (cytosol)
   Genes: HMPREF9377_RS07605 or HMPREF9377_RS07610

17. acetaldehyde dehydrogenase (acetylating), EC 1.2.1.10
   Acetaldehyde + Coenzyme A + Nicotinamide adenine dinucleotide <=> Acetyl-CoA + proton + Nicotinamide adenine dinucleotide - reduced  (cytosol)
   Genes: HMPREF9377_RS11670 or HMPREF9377_RS07550

18. Acetyl-CoA:carbon-dioxide ligase (ADP-forming), EC 6.4.1.2
   Acetyl-CoA + Carboxybiotin-carboxyl-carrier protein => Holocarboxylase (biotin covalent bound to Lys residue of apoC) + Malonyl-CoA  (cytosol)
   Genes: HMPREF9377_RS05420 and HMPREF9377_RS05425

19. Pyruvate-flavodoxin oxidoreductase (EC 1.2.7.-), EC 1.2.7.1
   Acetyl-CoA + Carbon dioxide + Reduced ferredoxin <=> Coenzyme A + Oxidized ferredoxin + proton + Pyruvate  (cytosol)
   Genes: HMPREF9377_RS13440 or HMPREF9377_RS03720

20. D-lactate dehydrogenase, EC 1.1.2.4
   D-lactate + Ubiquinone-8 => Pyruvate + Ubiquinol-8  (cytosol)
   Genes: HMPREF9377_RS15695

21. Lactaldehyde Dehydrogenase, EC 1.2.1.22
   Water + (S)-lactaldehyde + Nicotinamide adenine dinucleotide => 2 proton + L-lactate + Nicotinamide adenine dinucleotide - reduced  (cytosol)
   Genes: HMPREF9377_RS06520

22. S lactate acetaldehyde lyase formate forming
   L-lactate => Acetaldehyde + Formate  (cytosol)
   Genes: HMPREF9377_RS16165

23. L-Lactate dehydrogenase, irreversible
   2 Ferricytochrome c + L-lactate => 2 Ferrocytochrome C + 2 proton + Pyruvate  (cytosol)
   Genes: HMPREF9377_RS17060 or WP_002356251.1 or HMPREF9377_RS06515 or WP_002358635.1

24. L-Lactate dehydrogenase (ubiquinone), EC 1.1.2.3
   L-lactate + Ubiquinone-8 => Pyruvate + Ubiquinol-8  (cytosol)
   Genes: WP_002358635.1 or HMPREF9377_RS17060 or WP_002356251.1 or HMPREF9377_RS06515

25. L-Lactate dehydrogenase (menaquinone), EC 1.1.2.3
   L-lactate + Menaquinone 8 => Menaquinol 8 + Pyruvate  (cytosol)
   Genes: WP_002358635.1 or HMPREF9377_RS06515 or WP_002356251.1 or HMPREF9377_RS17060

26. Malic Enzyme (NADP), EC 1.1.1.40
   L-malate + Nicotinamide adenine dinucleotide phosphate => Carbon dioxide + Nicotinamide adenine dinucleotide phosphate - reduced + Pyruvate  (cytosol)
   Genes: HMPREF9377_RS09030

27. Pyrophosphate:acetate phosphotransferase
   Acetate + Diphosphate => Acetyl phosphate + hydrogenphosphate  (cytosol)
   Genes: WP_002368031.1 or WP_002368908.1 or HMPREF9377_RS17550 or HMPREF9377_RS16775 or HMPREF9377_RS13360 or HMPREF9377_RS13960

Genes: WP_002368266.1, WP_002331205.1, WP_002361555.1, WP_002357511.1, HMPREF9377_RS11670, HMPREF9377_RS07550, HMPREF9377_RS05420, HMPREF9377_RS05425, WP_002357923.1, WP_002357064.1, HMPREF9377_RS04120, HMPREF9377_RS17820, WP_002368853.1, HMPREF9377_RS08070, HMPREF9377_RS13005, WP_002354925.1, HMPREF9377_RS12945, WP_002368867.1, HMPREF9377_RS09795, WP_002360997.1, HMPREF9377_RS07505, WP_002369360.1, HMPREF9377_RS16090, WP_002391072.1, HMPREF9377_RS08275, HMPREF9377_RS08265, HMPREF9377_RS08270, HMPREF9377_RS15695, HMPREF9377_RS10640, HMPREF9377_RS16165, HMPREF9377_RS06520, HMPREF9377_RS09335, WP_002369612.1, HMPREF9377_RS17060, WP_002356251.1, HMPREF9377_RS06515, WP_002358635.1, HMPREF9377_RS09030, WP_002355823.1, HMPREF9377_RS11865, HMPREF9377_RS07605, HMPREF9377_RS07610, HMPREF9377_RS13440, HMPREF9377_RS03720, WP_002368031.1, WP_002368908.1, HMPREF9377_RS17550, HMPREF9377_RS16775, HMPREF9377_RS13360, HMPREF9377_RS13960, WP_002355836.1, HMPREF9377_RS11915

Subsystem: Pyruvate metabolism